Aminosugar metabolism in Escherichia coli KTE192
Subsystem of AGORA2 Escherichia coli KTE192, a genome-scale metabolic model of Escherichia coli KTE192, version 2.01. It holds 18 reactions and 31 genes.

- N-acetylneuraminate -> N-acetyl-D-mannosamine + Pyruvate in the cytosol. N-Acetylneuraminate lyase (EC 4.1.3.3), encoded by (A13U_RS04005 or WP_000224714.1) or (A13U_RS04005 or WP_000224714.1). Rhea 23299; KEGG R01811; MetaNetX MNXR95296.
- N-acetyl-D-mannosamine + ATP -> N-acetyl-D-mannosamine 6-phosphate(2-) + ADP + H+ in the cytosol. N-Acetyl-D-Mannosamine Kinase (EC 2.7.1.60), encoded by WP_000209056.1 or A13U_RS04020. Rhea 25256; KEGG R02705; MetaNetX MNXR95805.
- N-acetyl-D-mannosamine 6-phosphate(2-) <-> N-acetyl-D-glucosamine 6-phosphate(2-) in the cytosol. N-acetylmannosamine 6-phosphate epimerase (EC 5.1.3.9), encoded by A13U_RS04015 or WP_001314186.1. MetaNetX MNXR81674.
- N-acetyl-D-glucosamine 6-phosphate(2-) <-> N-Acetyl-D-glucosamine 1-phosphate in the cytosol. Phosphoacetylglucosamine Mutase (EC 5.4.2.3), encoded by A13U_RS19490 or WP_000816471.1 or WP_000090646.1. MetaNetX MNXR95250.
- N-Acetyl-D-glucosamine 1-phosphate + H+ + UTP -> Diphosphate + UDP-N-acetyl-alpha-D-glucosamine(2-) in the cytosol. UDP-N-Acetylglucosamine Diphosphorylase (EC 2.7.7.23), encoded by 1181738.3.4318_5_4.peg. MetaNetX MNXR105033.
- UDP-N-acetyl-alpha-D-glucosamine(2-) <-> UDP-N-acetyl-D-mannosamine in the cytosol. UDP-N-acetylglucosamine 2-epimerase (EC 5.1.3.14), encoded by WP_000866670.1 or A13U_RS01005. MetaNetX MNXR55976.
- H2O + 2 NAD+ + UDP-N-acetyl-D-mannosamine -> 3 H+ + 2 NADH + UDP-N-acetyl-D-mannosaminouronate in the cytosol. UDP-N-acetyl-D-mannosamine oxidoreductase (EC 1.1.1.336), encoded by A13U_RS01000 or WP_000006615.1. MetaNetX MNXR55975.
- H2O + UDP-N-acetyl-alpha-D-glucosamine(2-) <-> N-acetyl-D-mannosamine + H+ + UDP in the cytosol. UDP-N-acetyl-D-glucosamine 2-epimerase (Hydrolysis) (EC 3.2.1.183, 5.1.3.14, 5.1.3.7), encoded by WP_000866670.1 or A13U_RS01005. KEGG R00414; MetaNetX MNXR105025.
- N-acetyl-D-mannosamine + phosphate <-> N-acetyl-D-mannosamine 6-phosphate(2-) + H2O in the cytosol. N-Acetyl-D-mannosamine 6-phosphate hydrolase, encoded by WP_001298457.1.
- UDP-N-acetyl-alpha-D-glucosamine(2-) <-> UDP-N-acetyl-D-galactosamine(2-) in the cytosol. UDP-N-Acetylglucosamine 4-Epimerase (EC 5.1.3.7), encoded by A13U_RS15870 or (WP_001265443.1 or A13U_RS15870). MetaNetX MNXR55978.
- (R)-3-Hydroxytetradecanoyl-[acyl-carrier protein] + UDP-N-acetyl-alpha-D-glucosamine(2-) <-> acyl carrier protein + UDP-3-O-(3-hydroxytetradecanoyl)-N-acetylglucosamine in the cytosol. UDP-N-acetylglucosamine acyltransferase (EC 2.3.1.129), encoded by WP_000565966.1 or A13U_RS18505. MetaNetX MNXR38095.
- Phosphoenolpyruvate + UDP-N-acetyl-alpha-D-glucosamine(2-) <-> phosphate + UDP-N-acetyl-3-O-(1-carboxyvinyl)-D-glucosamine in the cytosol. UDP-N-acetylglucosamine 1-carboxyvinyltransferase (EC 2.5.1.7), encoded by A13U_RS04150 or WP_000357259.1. MetaNetX MNXR55980.
- N-acetyl-D-glucosamine 6-phosphate(2-) + H2O -> Acetate + D-Glucosamine 6-phosphate in the cytosol. N-Acetylglucosamine-6-Phosphate Deacetylase (EC 3.5.1.25), encoded by A13U_RS16235 or WP_001334327.1 or WP_001608095.1. Rhea 22939; KEGG R02059; MetaNetX MNXR95528.
- D-Glucosamine 6-phosphate + H2O -> D-Fructose 6-phosphate + Ammonium in the cytosol. Glucosamine-6-Phosphate Deaminase (EC 3.5.99.6), encoded by WP_000766874.1 or WP_001237072.1 or A13U_RS16230. Rhea 12175; KEGG R00765; MetaNetX MNXR99905.
- D-Fructose 6-phosphate + L-glutamine -> D-Glucosamine 6-phosphate + L-glutamate in the cytosol. Glutamine-Fructose-6-Phosphate Transaminase (EC 2.6.1.16), encoded by 1181738.3.4317.peg. MetaNetX MNXR100107.
- UDP-glucosamine <-> UDP-galactosamine in the cytosol. UDPglucosamine 4-epimerase, encoded by A13U_RS15870 or WP_001265443.1.
- D-galactosamine-6-phosphate + H2O -> Ammonium + D-Tagatose 6-phosphate in the cytosol. Galactosamine-6-phosphate deaminase, encoded by WP_001608541.1.
- ATP + D-Glucosamine -> ADP + D-Glucosamine 6-phosphate + H+ in the cytosol. Hexokinase (D-Glucosamine:ATP) (EC 2.7.1.1, 2.7.1.8), encoded by WP_001207098.1 or A13U_RS09010. Rhea 10951; KEGG R01961; MetaNetX MNXR100613.

Genes: A13U_RS19490, WP_000816471.1, WP_000090646.1, A13U_RS04005, WP_000224714.1, A13U_RS16235, WP_001334327.1, WP_001608095.1, A13U_RS04015, WP_001314186.1, WP_000209056.1, A13U_RS04020, WP_001298457.1, A13U_RS15870, WP_001265443.1, WP_000766874.1, WP_001237072.1, A13U_RS16230, WP_001608541.1, 1181738.3.4317.peg, WP_001207098.1, A13U_RS09010, A13U_RS01000, WP_000006615.1, WP_000866670.1, A13U_RS01005, WP_000565966.1, A13U_RS18505, A13U_RS04150, WP_000357259.1, 1181738.3.4318_5_4.peg